Organism: Homo sapiens
Category: Metabolic

## Summary
A triglyceride (TG, triacylglycerol, TAG, or triacylglyceride) is an ester derived from glycerol and three fatty acids. Triglycerides are the main constituents of body fat in humans and other animals, as well as vegetable fat. They are also present in the blood to enable the bidirectional transference of adipose fat and blood glucose from the liver, and are a major component of human skin oils. (Wikipedia) De novo biosynthesis of triglycerides is also known as the phosphatidic acid pathway, and it is mainly associated with the liver and adipose tissue. All membrane-localized enzymes are coloured dark green in the image. First, dihydroxyacetone phosphate (or glycerone phosphate) from glycolysis is used by the cytosolic enzyme glycerol-3-phosphate dehydrogenase [NAD(+)] to synthesize sn-glycerol 3-phosphate. Second, the mitochondrial outer membrane enzyme glycerol-3-phosphate acyltransferase esterifies an acyl-group to the sn-1 position of sn-glycerol 3-phosphate to form 1-acyl-sn-glycerol 3-phosphate (lysophosphatidic acid or LPA). The next three steps are localized to the endoplasmic reticulum membrane. The enzyme 1-acyl-sn-glycerol-3-phosphate acyltransferase converts LPA into phosphatidic acid (1,2-diacyl-sn-glycerol 3-phosphate) by esterifying an acyl-group to the sn-2 position of the glycerol backbone. Next, magnesium-dependent phosphatidate phosphatase catalyzes the conversion of phosphatidic acid into diacylglycerol. Last, the enzyme diacylglycerol O-acyltransferase synthesizes triacylglycerol from diacylglycerol and a fatty acyl-CoA.

## Steps
1. NADH + Dihydroxyacetone phosphate + Hydrogen Ion => NAD + Glycerol 3-phosphate; catalyst: Glycerol-3-phosphate dehydrogenase [NAD(+)], cytoplasmic (GPD1)
2. Docosanoyl-CoA + Glycerol 3-phosphate => Coenzyme A + LPA(22:0/0:0); catalyst: Glycerol-3-phosphate acyltransferase 1, mitochondrial (GPAM)
3. Docosanoyl-CoA + LPA(22:0/0:0) => Coenzyme A + PA(22:0/22:0); catalyst: 1-acyl-sn-glycerol-3-phosphate acyltransferase alpha (AGPAT1)
4. PA(22:0/22:0) + Water => DG(22:0/22:0/0:0) + Phosphate; catalyst: Phosphatidate phosphatase LPIN1 (LPIN1)
5. DG(22:0/22:0/0:0) + Docosadienoyl-CoA => Coenzyme A + TG(22:0/22:0/22:2(13Z,16Z)); catalyst: Diacylglycerol O-acyltransferase 1 (DGAT1)

## Linked pathways
Glycolysis via Dihydroxyacetone phosphate

## Proteins
Glycerol-3-phosphate acyltransferase 1, mitochondrial (GPAM, Q9HCL2); Glycerol-3-phosphate dehydrogenase [NAD(+)], cytoplasmic (GPD1, P21695); 1-acyl-sn-glycerol-3-phosphate acyltransferase alpha (AGPAT1, Q99943); Diacylglycerol O-acyltransferase 1 (DGAT1, O75907); Phosphatidate phosphatase LPIN1 (LPIN1, Q14693)

## Metabolites
Coenzyme A; DG(22:0/22:0/0:0); Dihydroxyacetone phosphate; Docosadienoyl-CoA; Docosanoyl-CoA; Glycerol 3-phosphate; Hydrogen Ion; LPA(22:0/0:0); NAD; NADH; PA(22:0/22:0); Phosphate; TG(22:0/22:0/22:2(13Z,16Z)); Water

## References
PMID 18238778, PMID 21873652, PMID 16214399, PMID 8944226, PMID 24549054, PMID 7772607, PMID 14702039, PMID 17974005

Pathway: De Novo Triacylglycerol Biosynthesis TG(22:0/22:0/22:2(13Z,16Z)) (SMP0019601, PW020476)